One subsystem of bsubtilis (hollowjellyfish0405/GEM-Analysis-gapseq-AlphaGEM-Zebrafish), a genome-scale metabolic model of an organism or community that the file does not name: 11 reactions and 7 genes.

reaction | equation | compartment | EC | gene rule | PMID
D-glucuronate aldose-ketose-isomerase | Glucuronate <-> D-Fructuronate | cytosol | 5.3.1.12 | sp_O34808_O34808 | -
D-glucuronate aldose-ketose-isomerase | beta-D-Glucuronic acid <-> D-Fructuronate | cytosol | 5.3.1.12 | sp_O34808_O34808 | -
D-altronate hydro-lyase (2-dehydro-3-deoxy-D-gluconate-forming) | D-Altronate -> H2O + 2-keto-3-deoxygluconate | cytosol | 4.2.1.7 | sp_O34673_O34673 or sp_P42240_P42240 | -
ATP:2-dehydro-3-deoxy-D-gluconate 6-phosphotransferase | ATP + 2-keto-3-deoxygluconate -> H+ + ADP + 2-Keto-3-deoxy-6-phosphogluconate | cytosol | 2.7.1.178, 2.7.1.45 | sp_P50845_P50845 | -
2-dehydro-3-deoxy-D-gluconate-6-phosphate D-glyceraldehyde-3-phosphate-lyase | 2-Keto-3-deoxy-6-phosphogluconate <-> Pyruvate + Glyceraldehyde3-phosphate | cytosol | 4.1.2.55, 4.1.2.14 | sp_P50846_P50846 | -
2-dehydro-3-deoxy-D-galactonate-6-phosphate D-glyceraldehyde-3-phosphate-lyase (pyruvate-forming) | 2-Dehydro-3-deoxy-D-galactonate 6-phosphate <-> Pyruvate + Glyceraldehyde3-phosphate | cytosol | 4.1.2.55, 4.1.2.14 | sp_P50846_P50846 | -
D-4-Hydroxy-2-oxoglutarate glyoxylate-lyase | (2R)-2-hydroxy-4-oxopentanedioate <-> Pyruvate + Glyoxalate | cytosol | 4.1.2.55, 4.1.2.14 | sp_Q9KWU4_Q9KWU4 or sp_P50846_P50846 | -
ATP:2-dehydro-3-deoxy-D-gluconate 6-phosphotransferase | ATP + 2-keto-3-deoxygluconate -> H+ + ADP + 2-Dehydro-3-deoxy-D-galactonate 6-phosphate | cytosol | 2.7.1.178, 2.7.1.45 | sp_P50845_P50845 | -
D-Galacturonate aldose-ketose-isomerase | D-Galacturonate <-> D-Tagaturonate | cytosol | 5.3.1.12 | sp_O34808_O34808 | -
D-Altronate:NAD+ 3-oxidoreductase | NAD + D-Altronate <-> H+ + NADH + D-Tagaturonate | cytosol | 1.1.1.58 | sp_O34354_O34354 | -
D-Galacturonate aldose-ketose-isomerase | galacturonate <-> D-Tagaturonate | cytosol | 5.3.1.12 | sp_O34808_O34808 | -

Subsystem: D-galacturonate degradation I